A KEGG organism pathway
Organism: Pseudomonas sp. SD17-1 (Prokaryotes > Bacteria > other Gammaproteobacteria > Pseudomonas)
Derived from the reference map by orthology, which does not show that the pathway is active here.
Only part of this genome's gene assignments is listed here.

Reactions:
* 4-Hydroxy-2-oxopentanoate => Pyruvate + Acetaldehyde. Acetaldehyde + Pyruvate <=> 4-Hydroxy-2-oxopentanoate (R00750, EC 4.1.3.39). Catalysed by 4-hydroxy 2-oxovalerate aldolase: dmpG (N0B28_15760).

Name of this pathway: Xylene degradation - Pseudomonas sp. SD17-1
KEGG pathway psdd00622
Class: Metabolism > Xenobiotics biodegradation and metabolism
